One subsystem of KBase model GCF_000941055.1, a genome-scale metabolic model of Siansivirga zeaxanthinifaciens CC-SAMT-1: 50 reactions and 24 genes.
The model file names no subsystems; reactions are grouped by the subsystem or pathway that their identifiers have in BiGG, VMH, KEGG or MetaCyc, so a group may be only a fragment of its pathway.

- H+ [extracellular space] + Adenosine [extracellular space] <=> H+ [cytosol] + Adenosine [cytosol]. ADNt2r, encoded by AW14_RS05700.
- H2O [cytosol] + ATP [cytosol] + Pb [cytosol] => ADP [cytosol] + Phosphate [cytosol] + H+ [cytosol] + Pb [extracellular space]. Lead (Pb+2) ABC transporter, encoded by AW14_RS00275.
- H2O [cytosol] + ATP [cytosol] + L-alanylglycine [extracellular space] => ADP [cytosol] + Phosphate [cytosol] + H+ [cytosol] + L-alanylglycine [cytosol]. oligopeptide-transporting ATPase (EC 3.6.3.23, 3.A.1.5.-), encoded by AW14_RS07175.
- H+ [extracellular space] + Deoxyuridine [extracellular space] <=> H+ [cytosol] + Deoxyuridine [cytosol]. deoxyuridine transport in via proton symport, encoded by AW14_RS05700.
- H2O [cytosol] + ATP [cytosol] + ala-L-Thr-L [extracellular space] => ADP [cytosol] + Phosphate [cytosol] + H+ [cytosol] + ala-L-Thr-L [cytosol]. Dipeptide transport via ABC system (ala-thr) (EC 3.A.1.5.-), encoded by AW14_RS07175.
- PPi [cytosol] + H+ [cytosol] => PPi [extracellular space] + H+ [extracellular space]. phosphate ABC transporter permease protein, encoded by AW14_RS03960.
- H2O [cytosol] + ATP [cytosol] + ala-L-glu-L [extracellular space] => ADP [cytosol] + Phosphate [cytosol] + H+ [cytosol] + ala-L-glu-L [cytosol]. Dipeptide transport via ABC system (ala-glu) (EC 3.A.1.5.-), encoded by AW14_RS07175.
- H+ [extracellular space] + Inosine [extracellular space] <=> H+ [cytosol] + Inosine [cytosol]. INSt2r, encoded by AW14_RS05700.
- H+ [extracellular space] + Cytidine [extracellular space] <=> H+ [cytosol] + Cytidine [cytosol]. Transport of cytidine, extracellular, encoded by AW14_RS05700.
- H+ [extracellular space] + Thymidine [extracellular space] <=> H+ [cytosol] + Thymidine [cytosol]. Transport of thymidine, extracellular, encoded by AW14_RS05700.
- H2O [cytosol] + ATP [cytosol] + Cys-Gly [extracellular space] => ADP [cytosol] + Phosphate [cytosol] + H+ [cytosol] + Cys-Gly [cytosol]. oligopeptide-transporting ATPase (EC 3.6.3.23, 3.A.1.5.-), encoded by AW14_RS07175.
- NH3 [extracellular space] <=> NH3 [cytosol]. Ammonia transport via diffusion, encoded by AW14_RS04095 and AW14_RS04105.
- H2O [cytosol] + ATP [cytosol] + Gly-Met [extracellular space] => ADP [cytosol] + Phosphate [cytosol] + H+ [cytosol] + Gly-Met [cytosol]. oligopeptide-transporting ATPase (EC 3.6.3.23, 3.A.1.5.-), encoded by AW14_RS07175.
- 0.5 O2 [cytosol] + 2.5 H+ [cytosol] + Ubiquinol-8 [cytosol] => H2O [cytosol] + 2.5 H+ [extracellular space] + Ubiquinone-8 [cytosol]. cytochrome oxidase bo3 (ubiquinol-8: 2.5 protons), encoded by (AW14_RS12615 and AW14_RS12610) or AW14_RS02475.
- H+ [extracellular space] + Deoxyadenosine [extracellular space] <=> H+ [cytosol] + Deoxyadenosine [cytosol]. Transport of deoxyadenosine, extracellular, encoded by AW14_RS05700.
- H2O [cytosol] + ATP [cytosol] + ala-L-asp-L [extracellular space] => ADP [cytosol] + Phosphate [cytosol] + H+ [cytosol] + ala-L-asp-L [cytosol]. oligopeptide-transporting ATPase (EC 3.6.3.23, 3.A.1.5.-), encoded by AW14_RS07175.
- H+ [extracellular space] + Deoxycytidine [extracellular space] <=> H+ [cytosol] + Deoxycytidine [cytosol]. Transport of deoxycytidine, extracellular, encoded by AW14_RS05700.
- H2O [cytosol] + ATP [cytosol] + Gly-Phe [extracellular space] => ADP [cytosol] + Phosphate [cytosol] + H+ [cytosol] + Gly-Phe [cytosol]. Gly-Phe ABC transporters (EC 3.A.1.5.-), encoded by AW14_RS07175.
- H2O [cytosol] + ATP [cytosol] + Gly-Cys [extracellular space] => ADP [cytosol] + Phosphate [cytosol] + H+ [cytosol] + Gly-Cys [cytosol]. Gly-Cys ABC transporters (EC 3.A.1.5.-), encoded by AW14_RS07175.
- H+ [extracellular space] + Deoxyguanosine [extracellular space] <=> H+ [cytosol] + Deoxyguanosine [cytosol]. deoxyguanosine transport in via proton symport, encoded by AW14_RS05700.
- H2O [cytosol] + ATP [cytosol] + Gly-Gln [extracellular space] => ADP [cytosol] + Phosphate [cytosol] + H+ [cytosol] + Gly-Gln [cytosol]. oligopeptide-transporting ATPase (EC 3.6.3.23, 3.A.1.5.-), encoded by AW14_RS07175.
- H+ [extracellular space] + Deoxyinosine [extracellular space] <=> H+ [cytosol] + Deoxyinosine [cytosol]. deoxyinosine transport in via proton symport, encoded by AW14_RS05700.
- H2O [cytosol] + ATP [cytosol] + Vitamin B12r [extracellular space] => ADP [cytosol] + Phosphate [cytosol] + H+ [cytosol] + Vitamin B12r [cytosol]. ATP phosphohydrolase (vitamin B12-importing) (EC 3.6.3.33), encoded by AW14_RS07255 and AW14_RS07260 and AW14_RS07250.
- Glycine [extracellular space] + Na+ [extracellular space] <=> Glycine [cytosol] + Na+ [cytosol]. glycine reversible transport via sodium symport, encoded by AW14_RS00655.
- Phosphate [extracellular space] + H+ [extracellular space] <=> Phosphate [cytosol] + H+ [cytosol]. Inorganic phosphate transporter (EC 2.A.20.-.-), encoded by AW14_RS03960.
- Zn2+ [cytosol] + H+ [extracellular space] + K+ [extracellular space] <=> Zn2+ [extracellular space] + H+ [cytosol] + K+ [cytosol]. ZN2t4, encoded by AW14_RS03850.
- H2O [cytosol] + ATP [cytosol] + Gly-Tyr [extracellular space] => ADP [cytosol] + Phosphate [cytosol] + H+ [cytosol] + Gly-Tyr [cytosol]. Gly-Try ABC transporters (EC 3.A.1.5.-), encoded by AW14_RS07175.
- H+ [cytosol] + Na+ [extracellular space] <=> H+ [extracellular space] + Na+ [cytosol]. Proton sodium antiport, encoded by AW14_RS04845 or AW14_RS03200 or AW14_RS08285 or (AW14_RS12405 and AW14_RS08285).
- Co2+ [cytosol] <=> Co2+ [extracellular space]. cobalt transport in/out via permease (no H+), encoded by AW14_RS09720.
- Cl- [cytosol] <=> Cl- [extracellular space]. chlorideion transport out via diffusion, encoded by AW14_RS10570.
- H2O [cytosol] + ATP [cytosol] + Ala-Leu [extracellular space] => ADP [cytosol] + Phosphate [cytosol] + H+ [cytosol] + Ala-Leu [cytosol]. oligopeptide-transporting ATPase (EC 3.6.3.23, 3.A.1.5.-), encoded by AW14_RS07175.
- H+ [extracellular space] + K+ [extracellular space] + Cd2+ [cytosol] <=> H+ [cytosol] + K+ [cytosol] + Cd2+ [extracellular space]. cadminum transport out via antiport, encoded by AW14_RS03850.
- H2O [cytosol] + ATP [cytosol] + gly-asp-L [extracellular space] => ADP [cytosol] + Phosphate [cytosol] + H+ [cytosol] + gly-asp-L [cytosol]. oligopeptide-transporting ATPase (EC 3.6.3.23), encoded by AW14_RS07175.
- H2O [cytosol] + ATP [cytosol] + gly-pro-L [extracellular space] => ADP [cytosol] + Phosphate [cytosol] + H+ [cytosol] + gly-pro-L [cytosol]. Dipeptide transport via ABC system (gly-pro-L) (EC 3.A.1.5.-), encoded by AW14_RS07175.
- Sulfate [extracellular space] + H+ [extracellular space] <=> Sulfate [cytosol] + H+ [cytosol]. sulfate transport in via proton symport (EC 2.A.53.-.-), encoded by AW14_RS00965.
- 0.5 O2 [cytosol] + 6 H+ [cytosol] + 2 Cytochrome c2+ [cytosol] <=> H2O [cytosol] + 4 H+ [extracellular space] + 2 Cytochrome c3+ [cytosol]. cytochrome-c oxidase (H+/e- = 2) (EC 1.9.3.1), encoded by AW14_RS05230 and AW14_RS05225.
- H2O [cytosol] + ATP [cytosol] + Gly-Leu [extracellular space] => ADP [cytosol] + Phosphate [cytosol] + H+ [cytosol] + Gly-Leu [cytosol]. Gly-Leu ABC transporters (EC 3.A.1.5.-), encoded by AW14_RS07175.
- O2 [extracellular space] <=> O2 [cytosol]. O2 transport via diffusion, no gene assigned.
- H2O [cytosol] + ATP [cytosol] + Vitamin B12 [extracellular space] => ADP [cytosol] + Phosphate [cytosol] + H+ [cytosol] + Vitamin B12 [cytosol]. Vitamin ABC transport, encoded by AW14_RS07255 and AW14_RS07250 and AW14_RS07260.
- H2O [cytosol] + ATP [cytosol] + gly-glu-L [extracellular space] => ADP [cytosol] + Phosphate [cytosol] + H+ [cytosol] + gly-glu-L [cytosol]. Dipeptide transport via ABC system (gly-glu), encoded by AW14_RS07175.
- H2O [cytosol] + ATP [cytosol] + Ala-Gln [extracellular space] => ADP [cytosol] + Phosphate [cytosol] + H+ [cytosol] + Ala-Gln [cytosol]. oligopeptide-transporting ATPase (EC 3.6.3.23, 3.A.1.5.-), encoded by AW14_RS07175.
- H2O [cytosol] + ATP [cytosol] + met-L-ala-L [extracellular space] => ADP [cytosol] + Phosphate [cytosol] + H+ [cytosol] + met-L-ala-L [cytosol]. Dipeptide transport via ABC system (met-ala) (EC 3.A.1.5.-), encoded by AW14_RS07175.
- H2O [cytosol] + ATP [cytosol] + gly-asn-L [extracellular space] => ADP [cytosol] + Phosphate [cytosol] + H+ [cytosol] + gly-asn-L [cytosol]. Dipeptide transport via ABC system (gly-asn) (EC 3.A.1.5.-), encoded by AW14_RS07175.
- H2O [cytosol] + ATP [cytosol] + Ala-His [extracellular space] => ADP [cytosol] + Phosphate [cytosol] + H+ [cytosol] + Ala-His [cytosol]. oligopeptide-transporting ATPase (EC 3.6.3.23, 3.A.1.5.-), encoded by AW14_RS07175.
- CO2 [extracellular space] <=> CO2 [cytosol]. CO2 transporter via diffusion, no gene assigned.
- Glycolaldehyde [cytosol] => Glycolaldehyde [extracellular space]. Glycoaldehydye reversible transport, no gene assigned.
- H2O [cytosol] + ATP [cytosol] + Cu2+ [extracellular space] => ADP [cytosol] + Phosphate [cytosol] + Cu2+ [cytosol] + H+ [cytosol]. Copper transport via ABC system, encoded by AW14_RS07015 and AW14_RS00275.
- H2O [cytosol] + ATP [cytosol] + Cu2+ [cytosol] => ADP [cytosol] + Phosphate [cytosol] + Cu2+ [extracellular space] + H+ [cytosol]. Copper-transporting ATPase (EC 3.6.3.-, 3.6.3.4, 3.A.3.-.-), encoded by AW14_RS00275 and AW14_RS07015.
- H2O [cytosol] + ATP [cytosol] + Mg [extracellular space] => ADP [cytosol] + Phosphate [cytosol] + H+ [cytosol] + Mg [cytosol]. Mg2+-importing ATPase (EC 3.6.3.2, 7.2.2.m), no gene assigned.
- Mg [cytosol] <=> Mg [extracellular space]. magnesium transport in/out via permease (no H+) (EC 1.A.35.-.-), encoded by AW14_RS09720.

Subsystem: Transport